Gut microbiome atlas model msp_0924: Fatty acid biosynthesis
Organism: Methanobrevibacter smithii 2 (metagenomic species pangenome msp_0924)
17 reactions.
The model file names no subsystems; reactions are grouped by the subsystem or pathway that their identifiers have in BiGG, VMH, KEGG or MetaCyc, so a group may be only a fragment of its pathway.

1. Acetyl-CoA:carbon-dioxide ligase (ADP-forming), EC 6.4.1.2
   ATP + Acetyl-CoA + H2CO3 <=> ADP + Phosphate + H+ + Malonyl-CoA  (cytosol)

2. Palmitate:CoA ligase (AMP-forming), EC 6.2.1.3
   ATP + CoA + H+ + Palmitate => PPi + AMP + Palmitoyl-CoA  (cytosol)

3. (3R)-3-Hydroxybutanoyl-[acyl-carrier protein]:NADP+ oxidoreductase, EC 1.1.1.100, 2.3.1.85, 2.3.1.86
   NADP + (R)-3-Hydroxybutanoyl-[acyl-carrier protein] <=> NADPH + H+ + Acetoacetyl-ACP  (cytosol)

4. Octanoyl-[acyl-carrier protein]:malonyl-[acyl-carrier-protein], EC 2.3.1.41, 2.3.1.85, 2.3.1.86, 2.3.1.179, 2.3.1.180
   H+ + Octanoyl-ACP + Malonyl-acyl-carrierprotein- => CO2 + 3-oxodecanoyl-acp + ACP  (cytosol)

5. (3R)-3-Hydroxydecanoyl-[acyl-carrier-protein]:NADP+ oxidoreductase, EC 1.1.1.100, 2.3.1.85, 2.3.1.86
   NADPH + H+ + 3-oxodecanoyl-acp => NADP + (R)-3-Hydroxydecanoyl-[acyl-carrier protein]  (cytosol)

6. Tetradecanoyl-[acyl-carrier protein]:malonyl-[acyl-carrier-protein], EC 2.3.1.41, 2.3.1.85, 2.3.1.86, 2.3.1.179, 2.3.1.180
   H+ + Myristoyl-ACP + Malonyl-acyl-carrierprotein- => CO2 + 3-oxohexadecanoyl-acp + ACP  (cytosol)

7. (3R)-3-Hydroxypalmitoyl-[acyl-carrier-protein]:NADP+ oxidoreductase, EC 1.1.1.100, 2.3.1.85, 2.3.1.86
   NADPH + H+ + 3-oxohexadecanoyl-acp => NADP + R-3-hydroxypalmitoyl-acyl-carrierprotein-  (cytosol)

8. dodecanoyl-[acyl-carrier-protein]:malonyl-[acyl-carrier-protein], EC 2.3.1.41, 2.3.1.85, 2.3.1.86, 2.3.1.179, 2.3.1.180
   H+ + Dodecanoyl-ACP + Malonyl-acyl-carrierprotein- => CO2 + 3-oxotetradecanoyl-acp + ACP  (cytosol)

9. (3R)-3-Hydroxytetradecanoyl-[acyl-carrier-protein]:NADP+, EC 1.1.1.100, 2.3.1.85, 2.3.1.86
   NADPH + H+ + 3-oxotetradecanoyl-acp => NADP + HMA  (cytosol)

10. butyryl-[acyl-carrier protein]:malonyl-[acyl-carrier-protein], EC 2.3.1.41, 2.3.1.85, 2.3.1.86, 2.3.1.179, 2.3.1.180
   H+ + Butyryl-ACP + Malonyl-acyl-carrierprotein- => CO2 + 3-Oxohexanoyl-[acp] + ACP  (cytosol)

11. (3R)-3-Hydroxyhexanoyl-[acyl-carrier-protein]:NADP+ oxidoreductase, EC 1.1.1.100, 2.3.1.85, 2.3.1.86
   NADPH + H+ + 3-Oxohexanoyl-[acp] => NADP + D-3-Hydroxyhexanoyl-[acp]  (cytosol)

12. Acyl-[acyl-carrier-protein]:malonyl-[acyl-carrier-protein], EC 2.3.1.41, 2.3.1.85, 2.3.1.86, 2.3.1.179, 2.3.1.180
   H+ + Malonyl-acyl-carrierprotein- + Acetyl-ACP => CO2 + Acetoacetyl-ACP + ACP  (cytosol)

13. Decanoyl-[acyl-carrier protein]:malonyl-[acyl-carrier-protein], EC 2.3.1.41, 2.3.1.85, 2.3.1.86, 2.3.1.179, 2.3.1.180
   H+ + Decanoyl-ACP + Malonyl-acyl-carrierprotein- => CO2 + 3-oxododecanoyl-acp + ACP  (cytosol)

14. (3R)-3-Hydroxydodecanoyl-[acyl-carrier-protein]:NADP+ oxidoreductase, EC 1.1.1.100, 2.3.1.85, 2.3.1.86
   NADPH + H+ + 3-oxododecanoyl-acp => NADP + D-3-Hydroxydodecanoyl-[acp]  (cytosol)

15. hexanoyl-[acyl-carrier protein]:malonyl-[acyl-carrier-protein], EC 2.3.1.41, 2.3.1.85, 2.3.1.86, 2.3.1.179, 2.3.1.180
   H+ + Hexanoyl-ACP + Malonyl-acyl-carrierprotein- => CO2 + 3-oxooctanoyl-acp + ACP  (cytosol)

16. (3R)-3-Hydroxyoctanoyl-[acyl-carrier-protein]:NADP+ oxidoreductase, EC 1.1.1.100, 2.3.1.85, 2.3.1.86
   NADPH + H+ + 3-oxooctanoyl-acp => NADP + (R)-3-Hydroxyoctanoyl-[acyl-carrier protein]  (cytosol)

17. 3oxoacyl-acp reductase (c18:0), EC 1.1.1.100
   NADPH + H+ + 3-Oxostearoyl-[acp] => NADP + 3-Hydroxystearoyl-[acp]  (cytosol)